Pathway: Peroxisome - Cupriavidus necator NH9
KEGG pathway cuh04146
Organism: Cupriavidus necator NH9 (Prokaryotes > Bacteria > Betaproteobacteria > Cupriavidus)
Projected from a reference pathway through KEGG orthologs, so not all of it need apply to this organism.
Class: Cellular Processes > Transport and catabolism

Genes
BJN34_03250: CoA transferase [K01796; EC 5.1.99.4]
BJN34_06570: carnitine dehydratase [K01796; EC 5.1.99.4]
BJN34_12450: CoA transferase [K01796; EC 5.1.99.4]
BJN34_12515: CoA transferase [K01796; EC 5.1.99.4]
BJN34_12545: CoA transferase [K01796; EC 5.1.99.4]
BJN34_23870: CoA transferase [K01796; EC 5.1.99.4]
BJN34_26600: CoA transferase [K01796; EC 5.1.99.4]
BJN34_28350: CoA transferase [K01796; EC 5.1.99.4]
BJN34_31225: CoA transferase [K01796; EC 5.1.99.4]
BJN34_32910: CoA transferase [K01796; EC 5.1.99.4]
BJN34_01705: long-chain fatty acid--CoA ligase [K01897; EC 6.2.1.3]
BJN34_06635: fatty-acid--CoA ligase [K01897; EC 6.2.1.3]
BJN34_15765: acyl-CoA synthetase [K01897; EC 6.2.1.3]
BJN34_17615: long-chain-fatty-acid--CoA ligase [K01897; EC 6.2.1.3]
BJN34_17950: long-chain fatty acid--CoA ligase [K01897; EC 6.2.1.3]
BJN34_24675: long-chain fatty acid--CoA ligase [K01897; EC 6.2.1.3]
BJN34_25525: long-chain fatty acid--CoA ligase [K01897; EC 6.2.1.3]
BJN34_26490: long-chain fatty acid--CoA ligase [K01897; EC 6.2.1.3]
BJN34_26575: acyl-CoA synthetase [K01897; EC 6.2.1.3]
BJN34_31205: long-chain fatty acid--CoA ligase [K01897; EC 6.2.1.3]
BJN34_15940: malonyl-CoA decarboxylase [K01578; EC 4.1.1.9]
BJN34_27510: aminotransferase class V-fold PLP-dependent enzyme [K00830; EC 2.6.1.44, 2.6.1.45, 2.6.1.51]
BJN34_16330: NADP-dependent isocitrate dehydrogenase [K00031; EC 1.1.1.42]
BJN34_32180: isocitrate dehydrogenase (NADP(+)) [K00031; EC 1.1.1.42]
BJN34_00850: hydroxymethylglutaryl-CoA lyase [K01640; EC 4.1.3.4]
BJN34_08275: hydroxymethylglutaryl-CoA lyase [K01640; EC 4.1.3.4]
BJN34_12165: hydroxymethylglutaryl-CoA lyase [K01640; EC 4.1.3.4]
BJN34_26870: hydroxymethylglutaryl-CoA lyase [K01640; EC 4.1.3.4]
BJN34_34685: hydroxymethylglutaryl-CoA lyase [K01640; EC 4.1.3.4]
BJN34_27225: superoxide dismutase [K04565; EC 1.15.1.1]
BJN34_03650: superoxide dismutase [K04564; EC 1.15.1.1]
BJN34_28620: superoxide dismutase [K04564; EC 1.15.1.1]
